Cardiolipin Biosynthesis CL(22:5(4Z,7Z,10Z,13Z,16Z)/22:5(4Z,7Z,10Z,13Z,16Z)/18:2(9Z,12Z)/18:0) (SMP0340739)

Organism: Mus musculus
Category: Metabolite Pathway / Metabolic

Description
Cardiolipin (CL) is an important component of the inner mitochondrial membrane where it constitutes about 20% of the total lipid composition. It is essential for the optimal function of numerous enzymes that are involved in mitochondrial energy metabolism (Wikipedia). Cardiolipin biosynthesis occurs mainly in the mitochondria, but there also exists an alternative synthesis route for CDP-diacylglycerol that takes place in the endoplasmic reticulum. This second route may supplement this pathway. All membrane-localized enzymes are coloured dark green in the image. First, dihydroxyacetone phosphate (or glycerone phosphate) from glycolysis is used by the cytosolic enzyme glycerol-3-phosphate dehydrogenase [NAD(+)] to synthesize sn-glycerol 3-phosphate. Second, the mitochondrial outer membrane enzyme glycerol-3-phosphate acyltransferase esterifies an acyl-group to the sn-1 position of sn-glycerol 3-phosphate to form 1-acyl-sn-glycerol 3-phosphate (lysophosphatidic acid or LPA). Third, the enzyme 1-acyl-sn-glycerol-3-phosphate acyltransferase converts LPA into phosphatidic acid (PA or 1,2-diacyl-sn-glycerol 3-phosphate) by esterifying an acyl-group to the sn-2 position of the glycerol backbone. PA is then transferred to the inner mitochondrial membrane to continue cardiolipin synthesis. Fourth, magnesium-dependent phosphatidate cytidylyltransferase catalyzes the conversion of PA into CDP-diacylglycerol. Fifth, CDP-diacylglycerol--glycerol-3-phosphate 3-phosphatidyltransferase synthesizes phosphatidylglycerophosphate (PGP). Sixth, phosphatidylglycerophosphatase and protein-tyrosine phosphatase dephosphorylates PGP to form phosphatidylglycerol (PG). Last, cardiolipin synthase catalyzes the synthesis of cardiolipin by transferring a phosphatidyl group from a second CDP-diacylglycerol to PG. It requires a divalent metal cation cofactor.

Reactions among these elements
1. Dihydroxyacetone phosphate + NADH => Glycerol 3-phosphate + NAD; enzyme: Glycerol-3-phosphate dehydrogenase [NAD(+)], cytoplasmic (Gpd1)
2. Osbondoyl-CoA + Glycerol 3-phosphate => Coenzyme A + LysoPA(22:5(4Z,7Z,10Z,13Z,16Z)/0:0); enzyme: Glycerol-3-phosphate acyltransferase (Gpam)
3. LysoPA(22:5(4Z,7Z,10Z,13Z,16Z)/0:0) + Osbondoyl-CoA => PA(22:5(4Z,7Z,10Z,13Z,16Z)/22:5(4Z,7Z,10Z,13Z,16Z)) + Coenzyme A; enzyme: 1-Acyl-sn-glycerol-3-phosphate acyltransferase epsilon (Agpat5)
4. Cytidine triphosphate + PA(22:5(4Z,7Z,10Z,13Z,16Z)/22:5(4Z,7Z,10Z,13Z,16Z)) => Pyrophosphate + CDP-DG(22:5(4Z,7Z,10Z,13Z,16Z)/22:5(4Z,7Z,10Z,13Z,16Z)); enzyme: Phosphatidate cytidylyltransferase 2 (Cds2)
5. CDP-DG(22:5(4Z,7Z,10Z,13Z,16Z)/22:5(4Z,7Z,10Z,13Z,16Z)) + Glycerol 3-phosphate => PGP(22:5(4Z,7Z,10Z,13Z,16Z)/22:5(4Z,7Z,10Z,13Z,16Z)) + Cytidine monophosphate; enzyme: CDP-diacylglycerol--glycerol-3-phosphate 3-phosphatidyltransferase, mitochondrial (Pgs1)

Proteins
Glycerol-3-phosphate dehydrogenase [NAD(+)], cytoplasmic (Gpd1, P13707); Glycerol-3-phosphate dehydrogenase [NAD(+)], cytoplasmic (Gpd1, Q5DTS5); 1-Acyl-sn-glycerol-3-phosphate acyltransferase epsilon (Agpat5, Q9D1E8); 1-acyl-sn-glycerol-3-phosphate acyltransferase epsilon (Agpat5, Q8CGN6); Phosphatidate cytidylyltransferase 2 (Cds2, Q99L43); Phosphatidate cytidylyltransferase 2 (Cds2, Q6NSU1); CDP-diacylglycerol--glycerol-3-phosphate 3-phosphatidyltransferase, mitochondrial (Pgs1, Q8BHF7); CDP-diacylglycerol--glycerol-3-phosphate 3-phosphatidyltransferase, mitochondrial (Pgs1, Q8R4R7); Phosphatidylglycerophosphatase and protein-tyrosine phosphatase 1 (Ptpmt1, Q66GT5); Phosphatidylglycerophosphatase and protein-tyrosine phosphatase 1 (Ptpmt1, Q9D622); Glycerol-3-phosphate acyltransferase; Cardiolipin synthase

Genes in the diagram
Gpam, Crls1

Metabolites
CDP-DG(18:2(9Z,12Z)/18:0); CDP-DG(22:5(4Z,7Z,10Z,13Z,16Z)/22:5(4Z,7Z,10Z,13Z,16Z)); Coenzyme A; Cytidine monophosphate; Cytidine triphosphate; Dihydroxyacetone phosphate; Glycerol 3-phosphate; Hydrogen Ion; LysoPA(22:5(4Z,7Z,10Z,13Z,16Z)/0:0); NAD; NADH; Osbondoyl-CoA; PA(22:5(4Z,7Z,10Z,13Z,16Z)/22:5(4Z,7Z,10Z,13Z,16Z)); PG(16:0/16:0); PGP(22:5(4Z,7Z,10Z,13Z,16Z)/22:5(4Z,7Z,10Z,13Z,16Z)); Phosphate; Pyrophosphate; Water

References
PMID 3027100, PMID 3755721, PMID 3015943, PMID 1721057, PMID 16682971, PMID 16141072